A KEGG organism pathway
Organism: Bacillus subtilis subsp. subtilis AG1839 (Prokaryotes > Bacteria > Bacilli > Bacillus)
Derived from the reference map by orthology, which does not show that the pathway is active here.

## Reaction sequence 1
Step 1: L-Arginine => Agmatine. L-Arginine <=> Agmatine + CO2 (R00566, EC 4.1.1.19). Catalysed by arginine decarboxylase: speA (BSUB_01592).
Step 2: Agmatine => Putrescine. Agmatine + H2O <=> Putrescine + Urea (R01157, EC 3.5.3.11). Catalysed by agmatinase: speB (BSUB_03984).
Step 3: New starting compound: S-Adenosyl-L-methionine => S-Adenosylmethioninamine. S-Adenosyl-L-methionine + H+ <=> S-Adenosylmethioninamine + CO2 (R00178, EC 4.1.1.50). Catalysed by S-adenosylmethionine decarboxylase: speD (BSUB_03089).
Step 4: S-Adenosylmethioninamine + Putrescine => Spermidine. S-Adenosylmethioninamine + Putrescine <=> 5'-Methylthioadenosine + Spermidine (R01920, EC 2.5.1.16). Catalysed by spermidine synthase: speE (BSUB_03985).

## Reaction sequence 2
Step 1: L-Ornithine <=> L-Glutamate 5-semialdehyde. L-Ornithine + 2-Oxoglutarate <=> L-Glutamate 5-semialdehyde + L-Glutamate (R00667, EC 2.6.1.13). Catalysed by ornithine--oxo-acid transaminase: rocD (BSUB_04281).
Step 2: L-Glutamate 5-semialdehyde <=> (S)-1-Pyrroline-5-carboxylate. L-Glutamate 5-semialdehyde <=> (S)-1-Pyrroline-5-carboxylate + H2O (R03314). Non-enzymatic.
Step 3: (S)-1-Pyrroline-5-carboxylate <=> L-Proline. L-Proline + NAD+ <=> (S)-1-Pyrroline-5-carboxylate + NADH + H+ (R01248, EC 1.5.1.2). Catalysed by pyrroline-5-carboxylate reductase: proG (BSUB_01408), proH (BSUB_01987), proI (BSUB_02553). Alternatively: L-Proline + NADP+ <=> (S)-1-Pyrroline-5-carboxylate + NADPH + H+ (R01251, EC 1.5.1.2). Catalysed by pyrroline-5-carboxylate reductase: proG, proH, proI.
Step 4: L-Proline => (S)-1-Pyrroline-5-carboxylate. L-Proline + Quinone <=> (S)-1-Pyrroline-5-carboxylate + Hydroquinone (R01253, EC 1.5.5.2). Catalysed by proline dehydrogenase: putB (BSUB_00369), fadM (BSUB_03507).

## Reaction sequence 3
Step 1: L-Glutamate => L-Glutamyl 5-phosphate. ATP + L-Glutamate <=> ADP + L-Glutamyl 5-phosphate (R00239, EC 2.7.2.11). Catalysed by glutamate 5-kinase: proB (BSUB_01429), proJ (BSUB_01986).
Step 2: L-Glutamyl 5-phosphate => L-Glutamate 5-semialdehyde. L-Glutamate 5-semialdehyde + Orthophosphate + NADP+ <=> L-Glutamyl 5-phosphate + NADPH + H+ (R03313, EC 1.2.1.41). Catalysed by glutamate-5-semialdehyde dehydrogenase: proA (BSUB_01430).
Step 3: L-Glutamate 5-semialdehyde <=> (S)-1-Pyrroline-5-carboxylate. L-Glutamate 5-semialdehyde <=> (S)-1-Pyrroline-5-carboxylate + H2O (R03314). Non-enzymatic.
Step 4: (S)-1-Pyrroline-5-carboxylate <=> L-Proline. Reaction R01251 (proG, proH, proI), as in step 3 of reaction sequence 2.

## Further reactions
* N4-Acetylaminobutanal => 4-Acetamidobutanoate. N4-Acetylaminobutanal + NAD+ + H2O <=> 4-Acetamidobutanoate + NADH + H+ (R05050, EC 1.2.1.3). Catalysed by aldehyde dehydrogenase (NAD+): dhaS (BSUB_02078), ywdH (BSUB_04032), aldY (BSUB_04122), aldX (BSUB_04228).
* L-Glutamate 5-semialdehyde => L-Glutamate. L-Glutamate 5-semialdehyde + NADP+ + H2O <=> L-Glutamate + NADPH + H+ (R13148, EC 1.2.1.88). Catalysed by 1-pyrroline-5-carboxylate dehydrogenase: putC (BSUB_00370), rocA (BSUB_04014).
* L-Arginine => L-Ornithine. L-Arginine + H2O <=> L-Ornithine + Urea (R00551, EC 3.5.3.1). Catalysed by arginase: argI (BSUB_04279).
* N(omega)-Hydroxyarginine => Nitric oxide. 2 N(omega)-Hydroxyarginine + Reduced flavodoxin + 2 Oxygen <=> 2 L-Citrulline + 2 Nitric oxide + Oxidized flavodoxin + 2 H2O (R11713, EC 1.14.14.47). Catalysed by nitric-oxide synthase, bacterial: nosA (BSUB_00838).
* L-Arginine => N(omega)-Hydroxyarginine. 2 L-Arginine + 2 Reduced flavodoxin + 2 Oxygen <=> 2 N(omega)-Hydroxyarginine + 2 Oxidized flavodoxin + 2 H2O (R11712, EC 1.14.14.47). Catalysed by nitric-oxide synthase, bacterial: nosA.
* 4-Aminobutyraldehyde => 4-Aminobutanoate. 4-Aminobutyraldehyde + NADP+ + H2O <=> 4-Aminobutanoate + NADPH + H+ (R01986, EC 1.2.1.3). Catalysed by aldehyde dehydrogenase (NAD+): dhaS, ywdH, aldY, aldX.
* 4-Aminobutyraldehyde => 4-Aminobutanoate. 4-Aminobutyraldehyde + NAD+ + H2O <=> 4-Aminobutanoate + NADH + H+ (R02549, EC 1.2.1.3). Catalysed by aldehyde dehydrogenase (NAD+): dhaS, ywdH, aldY, aldX.
* Putrescine => N-Acetylputrescine. Acetyl-CoA + Putrescine <=> CoA + N-Acetylputrescine (R01154, EC 2.3.1.57). Catalysed by diamine N-acetyltransferase: bltD (BSUB_02839).
* L-Glutamate 5-semialdehyde => L-Glutamate. L-Glutamate 5-semialdehyde + NAD+ + H2O <=> L-Glutamate + NADH + H+ (R00245, EC 1.2.1.88). Catalysed by 1-pyrroline-5-carboxylate dehydrogenase: putC, rocA.
* (S)-1-Pyrroline-5-carboxylate => L-Glutamate. (S)-1-Pyrroline-5-carboxylate + NAD+ + 2 H2O <=> L-Glutamate + NADH + H+ (R00707, EC 1.2.1.88). Catalysed by 1-pyrroline-5-carboxylate dehydrogenase: putC, rocA.
* L-1-Pyrroline-3-hydroxy-5-carboxylate => Hydroxyproline. Hydroxyproline + NAD+ <=> L-1-Pyrroline-3-hydroxy-5-carboxylate + NADH + H+ (R03291, EC 1.5.1.2). Catalysed by pyrroline-5-carboxylate reductase: proG, proH, proI.
* L-1-Pyrroline-3-hydroxy-5-carboxylate => Hydroxyproline. Hydroxyproline + NADP+ <=> L-1-Pyrroline-3-hydroxy-5-carboxylate + NADPH + H+ (R03293, EC 1.5.1.2). Catalysed by pyrroline-5-carboxylate reductase: proG, proH, proI.
* L-4-Hydroxyglutamate semialdehyde => L-erythro-4-Hydroxyglutamate. L-erythro-4-Hydroxyglutamate + NADH + H+ <=> L-4-Hydroxyglutamate semialdehyde + NAD+ + H2O (R05051, EC 1.2.1.88). Catalysed by 1-pyrroline-5-carboxylate dehydrogenase: putC, rocA.
* L-erythro-4-Hydroxyglutamate => (4R)-4-Hydroxy-2-oxoglutarate. L-erythro-4-Hydroxyglutamate + 2-Oxoglutarate <=> (4R)-4-Hydroxy-2-oxoglutarate + L-Glutamate (R05052, EC 2.6.1.1). Catalysed by aspartate aminotransferase: aspB (BSUB_02404); aspartate aminotransferase: yhdR (BSUB_01052).
* L-erythro-4-Hydroxyglutamate => (4R)-4-Hydroxy-2-oxoglutarate. D-Aspartate + (4R)-4-Hydroxy-2-oxoglutarate <=> Oxaloacetate + L-erythro-4-Hydroxyglutamate (R05053, EC 2.6.1.21). Catalysed by D-alanine transaminase: dat (BSUB_01062).
* L-1-Pyrroline-3-hydroxy-5-carboxylate => L-erythro-4-Hydroxyglutamate. L-1-Pyrroline-3-hydroxy-5-carboxylate + NAD+ + 2 H2O <=> L-erythro-4-Hydroxyglutamate + NADH + H+ (R04444, EC 1.2.1.88). Catalysed by 1-pyrroline-5-carboxylate dehydrogenase: putC, rocA.
* L-1-Pyrroline-3-hydroxy-5-carboxylate => L-erythro-4-Hydroxyglutamate. L-1-Pyrroline-3-hydroxy-5-carboxylate + NADP+ + 2 H2O <=> L-erythro-4-Hydroxyglutamate + NADPH + H+ (R04445, EC 1.2.1.88). Catalysed by 1-pyrroline-5-carboxylate dehydrogenase: putC, rocA.

## Other genes on the map
* yobN (BSUB_02048): amine oxidase [K03334; EC 1.4.3.2]

The pathway described above: Arginine and proline metabolism - Bacillus subtilis subsp. subtilis AG1839
KEGG pathway bsut00330
Class: Metabolism > Amino acid metabolism

## Modules complete in this genome
* Polyamine biosynthesis, arginine => agmatine => putrescine => spermidine (M00133)
* Proline biosynthesis, glutamate => proline (M00015)
* Proline degradation, proline => glutamate (M00970)
* Proline metabolism (M00972)
